SRR9275181.asm1 (Gibbons-Lab/2021_microbiome_course_data): Pyrimidine metabolism
Organism: an organism or community that the file does not name
20 reactions and 7 genes.
The model file names no subsystems; reactions are grouped by the subsystem or pathway that their identifiers have in BiGG, VMH, KEGG or MetaCyc, so a group may be only a fragment of its pathway.

1. DATP:cytidine 5'-phosphotransferase, EC 2.7.1.48
   Cytidine + DATP → CMP + DADP + H+  (cytosol)
   Genes: k141_1355_232

2. DATP:uridine 5'-phosphotransferase, EC 2.7.1.48
   DATP + Uridine → DADP + H+ + UMP  (cytosol)
   Genes: k141_1355_232

3. DCMP deaminase, EC 3.5.4.12
   DCMP + H2O + H+ → DUMP + Ammonium  (cytosol)
   Genes: k141_1030_124

4. DGTP:cytidine 5'-phosphotransferase, EC 2.7.1.48
   Cytidine + DGTP → CMP + DGDP + H+  (cytosol)
   Genes: k141_1355_232

5. DGTP:uridine 5'-phosphotransferase, EC 2.7.1.48
   DGTP + Uridine → DGDP + H+ + UMP  (cytosol)
   Genes: k141_1355_232

6. Dihydropyrimidinase, EC 3.5.2.2
   5,6-dihydrouracil + H2O → N-Carbamoyl-beta-alanine + H+  (cytosol)
   Genes: k141_377_132

7. Beta-ureidopropionase, EC 3.5.1.6
   N-Carbamoyl-beta-alanine + H2O + 2 H+ → Beta-Alanine + CO2 + Ammonium  (cytosol)
   Genes: k141_751_221

8. DTTP:cytidine 5'-phosphotransferase, EC 2.7.1.48
   Cytidine + DTTP → CMP + DTDP + H+  (cytosol)
   Genes: k141_1355_232

9. DTTP:uridine 5'-phosphotransferase, EC 2.7.1.48
   DTTP + Uridine → DTDP + H+ + UMP  (cytosol)
   Genes: k141_1355_232

10. RNTR3_2
   CTP + Reduced FMN → DCTP + FMN C17H19N4O9P + H2O  (cytosol)
   Genes: k141_751_400

11. DCTP:cytidine 5'-phosphotransferase, EC 2.7.1.48
   Cytidine + DCTP → CMP + DCDP + H+  (cytosol)
   Genes: k141_1355_232

12. DCTP:uridine 5'-phosphotransferase, EC 2.7.1.48
   DCTP + Uridine → DCDP + H+ + UMP  (cytosol)
   Genes: k141_1355_232

13. RNTR4_2
   Reduced FMN + UTP → DUTP + FMN C17H19N4O9P + H2O  (cytosol)
   Genes: k141_751_400

14. DUTP:cytidine 5'-phosphotransferase, EC 2.7.1.48
   Cytidine + DUTP ⇌ CMP + DUDP + H+  (cytosol)
   Genes: k141_1355_232

15. DUTP:uridine 5'-phosphotransferase, EC 2.7.1.48
   DUTP + Uridine → DUDP + H+ + UMP  (cytosol)
   Genes: k141_1355_232

16. UTP:cytidine 5'-phosphotransferase, EC 2.7.1.48
   Cytidine + UTP → CMP + H+ + UDP  (cytosol)
   Genes: k141_1355_232

17. UTP:uridine 5'-phosphotransferase, EC 2.7.1.48
   Uridine + UTP → H+ + UDP + UMP  (cytosol)
   Genes: k141_1355_232

18. ITP:cytidine 5'-phosphotransferase, EC 2.7.1.48
   Cytidine + ITP → CMP + H+ + IDP  (cytosol)
   Genes: k141_1355_232 or k141_1401_292

19. Pyruvate kinase(5), EC 2.7.1.40
   H+ + IDP + Phosphoenolpyruvate → ITP + Pyruvate  (cytosol)
   Genes: k141_376_59

20. Uridine kinase (ITP:Uridine), EC 2.7.1.48
   ITP + Uridine → H+ + IDP + UMP  (cytosol)
   Genes: k141_1355_232 or k141_1401_292